One subsystem of AGORA2 Acinetobacter baumannii Canada BC 5, a genome-scale metabolic model of Acinetobacter baumannii Canada BC 5, version 2.01: 303 reactions (part 2 of 2).

149. Glycyl-L-tyrosine transport via ABC system, periplasmatic
   ATP [cytosol] + Glycyl-L-tyrosine [periplasm] + H2O [cytosol] → ADP [cytosol] + Glycyl-L-tyrosine [cytosol] + H+ [cytosol] + phosphate [cytosol]

150. Glycine diffusion extracellular to periplasm
   Glycine [extracellular space] ⇌ Glycine [periplasm]

151. Glycine Reversible Transport via Proton Symport, periplasmatic
   Glycine [periplasm] + H+ [periplasm] ⇌ Glycine [cytosol] + H+ [cytosol]

152. Water diffusion extracellular to periplasm
   H2O [extracellular space] ⇌ H2O [periplasm]

153. H2O Transport via Diffusion, periplasmatic
   H2O [periplasm] ⇌ H2O [cytosol]

154. Malonate diffusion extracellular to periplasm
   Malonate [extracellular space] ⇌ Malonate [periplasm]

155. Transport of malonate [extraorganism-cytosol](secondary symport), periplasmatic
   Malonate [periplasm] + Sodium [periplasm] ⇌ Malonate [cytosol] + Sodium [cytosol]

156. Hexadecanoate (n-C16:0) diffusion extracellular to periplasm
   Hexadecanoate (n-C16:0) [extracellular space] ⇌ Hexadecanoate (n-C16:0) [periplasm]

157. Hexadecanoate transport via proton symport, periplasmatic
   H+ [periplasm] + Hexadecanoate (n-C16:0) [periplasm] → H+ [cytosol] + Hexadecanoate (n-C16:0) [cytosol]

158. hexanesulfonate diffusion extracellular to periplasm
   hexanesulfonate [extracellular space] ⇌ hexanesulfonate [periplasm]

159. hexanesulfonate transport via ABC system, periplasmatic
   ATP [cytosol] + H2O [cytosol] + hexanesulfonate [periplasm] → ADP [cytosol] + H+ [cytosol] + hexanesulfonate [cytosol] + phosphate [cytosol]

160. Mercury (Hg+2) ABC transporter, periplasmatic
   ATP [cytosol] + H2O [cytosol] + Hg2+ [cytosol] → ADP [cytosol] + H+ [cytosol] + Hg2+ [periplasm] + phosphate [cytosol]

161. Hg2+ diffusion extracellular to periplasm
   Hg2+ [extracellular space] ⇌ Hg2+ [periplasm]

162. L-histidine diffusion extracellular to periplasm
   L-histidine [extracellular space] ⇌ L-histidine [periplasm]

163. Transport of L-Histidine by Y+ Transporter, periplasmatic
   L-histidine [cytosol] ⇌ L-histidine [periplasm]

164. L-histidine transport via ABC system, periplasmatic, EC 3.6.3.21
   ATP [cytosol] + H2O [cytosol] + L-histidine [periplasm] → ADP [cytosol] + H+ [cytosol] + L-histidine [cytosol] + phosphate [cytosol]

165. L histidine transport in via proton symport, periplasmatic
   H+ [periplasm] + L-histidine [periplasm] → H+ [cytosol] + L-histidine [cytosol]

166. Hypoxanthine diffusion extracellular to periplasm
   Hypoxanthine [extracellular space] ⇌ Hypoxanthine [periplasm]

167. Hypoxanthine Transport, periplasmatic
   Hypoxanthine [periplasm] ⇌ Hypoxanthine [cytosol]

168. proton diffusion extracellular to periplasm
   H+ [extracellular space] ⇌ H+ [periplasm]

169. L-isoleucine diffusion extracellular to periplasm
   L-isoleucine [extracellular space] ⇌ L-isoleucine [periplasm]

170. L-isoleucine reversible transport via proton symport, periplasmatic
   H+ [periplasm] + L-isoleucine [periplasm] ⇌ H+ [cytosol] + L-isoleucine [cytosol]

171. Isethionic acid diffusion extracellular to periplasm
   Isethionic acid [extracellular space] ⇌ Isethionic acid [periplasm]

172. isethionate transport via ABC system, periplasmatic
   ATP [cytosol] + H2O [cytosol] + Isethionic acid [periplasm] → ADP [cytosol] + H+ [cytosol] + Isethionic acid [cytosol] + phosphate [cytosol]

173. D-lactate diffusion extracellular to periplasm
   D-lactate [extracellular space] ⇌ D-lactate [periplasm]

174. D-Lactate Transport via Proton Symport, periplasmatic
   H+ [periplasm] + D-lactate [periplasm] ⇌ H+ [cytosol] + D-lactate [cytosol]

175. L-lactate diffusion extracellular to periplasm
   L-lactate [extracellular space] ⇌ L-lactate [periplasm]

176. L-Lactate Reversible Transport via Proton Symport, periplasmatic
   H+ [periplasm] + L-lactate [periplasm] ⇌ H+ [cytosol] + L-lactate [cytosol]

177. L-cysteate(1-) diffusion extracellular to periplasm
   L-cysteate(1-) [extracellular space] ⇌ L-cysteate(1-) [periplasm]

178. L-cysteate transport via ABC system, periplasmatic
   L-cysteate(1-) [periplasm] + ATP [cytosol] + H2O [cytosol] → L-cysteate(1-) [cytosol] + ADP [cytosol] + H+ [cytosol] + phosphate [cytosol]

179. L-leucine diffusion extracellular to periplasm
   L-leucine [extracellular space] ⇌ L-leucine [periplasm]

180. L-leucine reversible transport via proton symport, periplasmatic
   H+ [periplasm] + L-leucine [periplasm] ⇌ H+ [cytosol] + L-leucine [cytosol]

181. L-lysine diffusion extracellular to periplasm
   L-lysine [extracellular space] ⇌ L-lysine [periplasm]

182. L-lysine transport out via proton antiport (cytoplasm to extracellular), periplasmatic
   H+ [periplasm] + L-lysine [cytosol] → H+ [cytosol] + L-lysine [periplasm]

183. Maltose diffusion extracellular to periplasm
   Maltose [extracellular space] ⇌ Maltose [periplasm]

184. maltose transport via PEP:Pyr PTS, periplasmatic
   Maltose [periplasm] + Phosphoenolpyruvate [cytosol] → Maltose 6-phosphate [cytosol] + Pyruvate [cytosol]

185. (S)-malate(2-) diffusion extracellular to periplasm
   L-malate [extracellular space] ⇌ L-malate [periplasm]

186. Malate transport via proton symport (2 H), periplasmatic
   2 H+ [periplasm] + L-malate [periplasm] → 2 H+ [cytosol] + L-malate [cytosol]

187. L-malate reversible transport via proton symport, periplasmatic
   H+ [periplasm] + L-malate [periplasm] ⇌ H+ [cytosol] + L-malate [cytosol]

188. D-Mannose diffusion extracellular to periplasm
   D-Mannose [extracellular space] ⇌ D-Mannose [periplasm]

189. D-mannose transport via PEP:Pyr PTS, periplasmatic
   D-Mannose [periplasm] + Phosphoenolpyruvate [cytosol] → D-Mannose 6-phosphate [cytosol] + Pyruvate [cytosol]

190. methanol diffusion extracellular to periplasm
   methanol [extracellular space] ⇌ methanol [periplasm]

191. Methanol Diffusion, periplasmatic
   methanol [periplasm] ⇌ methanol [cytosol]

192. L-methionyl-L-alanine diffusion extracellular to periplasm
   L-methionyl-L-alanine [extracellular space] ⇌ L-methionyl-L-alanine [periplasm]

193. L-methionyl-L-alanine transport via ABC system, periplasmatic
   ATP [cytosol] + H2O [cytosol] + L-methionyl-L-alanine [periplasm] → ADP [cytosol] + H+ [cytosol] + L-methionyl-L-alanine [cytosol] + phosphate [cytosol]

194. L-methionine-R-sulfoxide diffusion extracellular to periplasm
   L-methionine-R-sulfoxide [extracellular space] ⇌ L-methionine-R-sulfoxide [periplasm]

195. L-methionine R-oxide transport via ABC system, periplasmatic
   ATP [cytosol] + H2O [cytosol] + L-methionine-R-sulfoxide [periplasm] → ADP [cytosol] + H+ [cytosol] + L-methionine-R-sulfoxide [cytosol] + phosphate [cytosol]

196. L-Methionine Sulfoxide diffusion extracellular to periplasm
   L-Methionine Sulfoxide [extracellular space] ⇌ L-Methionine Sulfoxide [periplasm]

197. L-methionine S-oxide transport via ABC system, periplasmatic
   ATP [cytosol] + H2O [cytosol] + L-Methionine Sulfoxide [periplasm] → ADP [cytosol] + H+ [cytosol] + L-Methionine Sulfoxide [cytosol] + phosphate [cytosol]

198. D-Methionine diffusion extracellular to periplasm
   D-Methionine [extracellular space] ⇌ D-Methionine [periplasm]

199. D-methionine transport via ABC system, periplasmatic
   ATP [cytosol] + H2O [cytosol] + D-Methionine [periplasm] → ADP [cytosol] + H+ [cytosol] + D-Methionine [cytosol] + phosphate [cytosol]

200. L-methionine diffusion extracellular to periplasm
   L-methionine [extracellular space] ⇌ L-methionine [periplasm]

201. L-methionine transport via ABC system, periplasmatic
   ATP [cytosol] + H2O [cytosol] + L-methionine [periplasm] → ADP [cytosol] + H+ [cytosol] + L-methionine [cytosol] + phosphate [cytosol]

202. magnesium diffusion extracellular to periplasm
   magnesium [extracellular space] ⇌ magnesium [periplasm]

203. magnesium transport via ABC system, periplasmatic
   ATP [cytosol] + H2O [cytosol] + magnesium [periplasm] → ADP [cytosol] + H+ [cytosol] + magnesium [cytosol] + phosphate [cytosol]

204. magnesium transport in/out via permease (no H+), periplasmatic
   magnesium [cytosol] ⇌ magnesium [periplasm]

205. Menaquinone Secretion/ Uptake (Menaquinone 8), periplasmatic
   Menaquinone 8 [cytosol] ⇌ Menaquinone 8 [periplasm]

206. Menaquinone 8 diffusion extracellular to periplasm
   Menaquinone 8 [extracellular space] ⇌ Menaquinone 8 [periplasm]

207. Mn2+ diffusion extracellular to periplasm
   Mn2+ [extracellular space] ⇌ Mn2+ [periplasm]

208. manganese transport in via proton symport, periplasmatic
   H+ [periplasm] + Mn2+ [periplasm] → H+ [cytosol] + Mn2+ [cytosol]

209. D-Mannitol diffusion extracellular to periplasm
   D-Mannitol [extracellular space] ⇌ D-Mannitol [periplasm]

210. mannitol transport via PEP:Pyr PTS, periplasmatic
   D-Mannitol [periplasm] + Phosphoenolpyruvate [cytosol] → D-Mannitol 1-phosphate [cytosol] + Pyruvate [cytosol]

211. 3-(n-Morpholino)Propanesulfonic Acid diffusion extracellular to periplasm
   3-(n-Morpholino)Propanesulfonic Acid [extracellular space] ⇌ 3-(n-Morpholino)Propanesulfonic Acid [periplasm]

212. MOPS transport via ABC system, periplasmatic
   ATP [cytosol] + H2O [cytosol] + 3-(n-Morpholino)Propanesulfonic Acid [periplasm] → ADP [cytosol] + H+ [cytosol] + 3-(n-Morpholino)Propanesulfonic Acid [cytosol] + phosphate [cytosol]

213. methanesulfonate diffusion extracellular to periplasm
   methanesulfonate [extracellular space] ⇌ methanesulfonate [periplasm]

214. methanesulfonate transport via ABC system (periplasm), periplasmatic
   ATP [cytosol] + H2O [cytosol] + methanesulfonate [periplasm] → ADP [cytosol] + H+ [cytosol] + methanesulfonate [cytosol] + phosphate [cytosol]

215. Sodium diffusion extracellular to periplasm
   Sodium [extracellular space] ⇌ Sodium [periplasm]

216. Nicotinate diffusion extracellular to periplasm
   Nicotinate [extracellular space] ⇌ Nicotinate [periplasm]

217. Uptake of Nicotinic Acid , periplasmatic
   Nicotinate [periplasm] → Nicotinate [cytosol]

218. Nitrosochloramphenicol diffusion extracellular to periplasm
   Nitrosochloramphenicol [extracellular space] ⇌ Nitrosochloramphenicol [periplasm]

219. Nitrosochloramphenicol transport, reversible, hypothetical reaction, periplasmatic
   Nitrosochloramphenicol [periplasm] ⇌ Nitrosochloramphenicol [cytosol]

220. Transport of Ammonium ion, periplasmatic
   Ammonium [periplasm] ⇌ Ammonium [cytosol]

221. Ammonium diffusion extracellular to periplasm
   Ammonium [extracellular space] ⇌ Ammonium [periplasm]

222. NMN diffusion extracellular to periplasm
   NMN [extracellular space] ⇌ NMN [periplasm]

223. NMN permease, periplasmatic
   NMN [periplasm] → NMN [cytosol]

224. Nitrite diffusion extracellular to periplasm
   Nitrite [extracellular space] ⇌ Nitrite [periplasm]

225. Nitrate diffusion extracellular to periplasm
   Nitrate [extracellular space] ⇌ Nitrate [periplasm]

226. nitrate transport via ABC system, periplasmatic, EC 3.6.3.26
   ATP [cytosol] + H2O [cytosol] + Nitrate [periplasm] → ADP [cytosol] + H+ [cytosol] + Nitrate [cytosol] + phosphate [cytosol]

227. nitrate transport in via proton symport, periplasmatic
   H+ [periplasm] + Nitrate [periplasm] → H+ [cytosol] + Nitrate [cytosol]

228. Nitrazepam, Benzalin, Neozepam diffusion extracellular to periplasm
   Nitrazepam, Benzalin, Neozepam [extracellular space] ⇌ Nitrazepam, Benzalin, Neozepam [periplasm]

229. Nitrazepam transport, reversible, hypothetical reaction, periplasmatic
   Nitrazepam, Benzalin, Neozepam [periplasm] ⇌ Nitrazepam, Benzalin, Neozepam [cytosol]

230. O2 transport in via diffusion, periplasmatic
   O2 [periplasm] → O2 [cytosol]

231. O2 diffusion extracellular to periplasm
   O2 [extracellular space] ⇌ O2 [periplasm]

232. octadecanoate (n-C18:0) diffusion extracellular to periplasm
   octadecanoate (n-C18:0) [extracellular space] ⇌ octadecanoate (n-C18:0) [periplasm]

233. Octadecanoate transport via proton symport, periplasmatic
   H+ [periplasm] + octadecanoate (n-C18:0) [periplasm] → H+ [cytosol] + octadecanoate (n-C18:0) [cytosol]

234. Oxalate secretion by diffusion, periplasmatic
   oxalate(2-) [cytosol] → oxalate(2-) [periplasm]

235. oxalate(2-) diffusion extracellular to periplasm
   oxalate(2-) [extracellular space] ⇌ oxalate(2-) [periplasm]

236. phenylacetate diffusion extracellular to periplasm
   phenylacetate [extracellular space] ⇌ phenylacetate [periplasm]

237. phenylacetate transport in via proton symporter, periplasmatic
   H+ [periplasm] + phenylacetate [periplasm] ⇌ H+ [cytosol] + phenylacetate [cytosol]

238. Lead diffusion extracellular to periplasm
   Lead [extracellular space] ⇌ Lead [periplasm]

239. Lead (Pb+2) ABC transporter, periplasmatic
   ATP [cytosol] + H2O [cytosol] + Lead [cytosol] → ADP [cytosol] + H+ [cytosol] + Lead [periplasm] + phosphate [cytosol]

240. Protoheme diffusion extracellular to periplasm
   Protoheme [extracellular space] ⇌ Protoheme [periplasm]

241. Heme transport via ABC system, periplasmatic
   ATP [cytosol] + H2O [cytosol] + Protoheme [periplasm] → ADP [cytosol] + H+ [cytosol] + Protoheme [cytosol] + phosphate [cytosol]

242. L-phenylalanine diffusion extracellular to periplasm
   L-phenylalanine [extracellular space] ⇌ L-phenylalanine [periplasm]

243. L-phenylalanine transport via proton symport, periplasmatic
   H+ [periplasm] + L-phenylalanine [periplasm] → H+ [cytosol] + L-phenylalanine [cytosol]

244. Transport of L-Phenylalanine  via Diffusion, periplasmatic
   L-phenylalanine [periplasm] ⇌ L-phenylalanine [cytosol]

245. keto-phenylpyruvate diffusion extracellular to periplasm
   keto-phenylpyruvate [extracellular space] ⇌ keto-phenylpyruvate [periplasm]

246. Phenylpyruvate transport in via proton symport reversible, periplasmatic
   H+ [periplasm] + keto-phenylpyruvate [periplasm] ⇌ H+ [cytosol] + keto-phenylpyruvate [cytosol]

247. Pimelate diffusion extracellular to periplasm
   Pimelate [extracellular space] ⇌ Pimelate [periplasm]

248. pimelate transport via diffusion, reversible, periplasmatic
   Pimelate [periplasm] ⇌ Pimelate [cytosol]

249. phosphate transport via ABC system, periplasmatic
   ATP [cytosol] + H2O [cytosol] + phosphate [periplasm] → ADP [cytosol] + H+ [cytosol] + 2 phosphate [cytosol]

250. PIt6b irreversible, periplasmatic
   H+ [periplasm] + phosphate [periplasm] → H+ [cytosol] + phosphate [cytosol]

251. PIt7ir, periplasmatic
   3 Sodium [periplasm] + phosphate [periplasm] → 3 Sodium [cytosol] + phosphate [cytosol]

252. hydrogenphosphate diffusion extracellular to periplasm
   phosphate [extracellular space] ⇌ phosphate [periplasm]

253. (R)-Pantothenate diffusion extracellular to periplasm
   (R)-Pantothenate [extracellular space] ⇌ (R)-Pantothenate [periplasm]

254. Pantothenate sodium symporter, periplasmatic
   Sodium [periplasm] + (R)-Pantothenate [periplasm] → Sodium [cytosol] + (R)-Pantothenate [cytosol]

255. Diphosphate export via proton symport, periplasmatic
   H+ [cytosol] + Diphosphate [cytosol] → H+ [periplasm] + Diphosphate [periplasm]

256. Diphosphate diffusion extracellular to periplasm
   Diphosphate [extracellular space] ⇌ Diphosphate [periplasm]

257. L-proline diffusion extracellular to periplasm
   L-proline [extracellular space] ⇌ L-proline [periplasm]

258. Transport of Proline via Pat4, periplasmatic
   L-proline [periplasm] ⇌ L-proline [cytosol]

259. L-proline transport via ABC system, periplasmatic
   ATP [cytosol] + H2O [cytosol] + L-proline [periplasm] → ADP [cytosol] + H+ [cytosol] + phosphate [cytosol] + L-proline [cytosol]

260. L proline transport in via proton symport, periplasmatic
   H+ [periplasm] + L-proline [periplasm] → H+ [cytosol] + L-proline [cytosol]

261. Na+/Proline-L Symporter, periplasmatic
   Sodium [periplasm] + L-proline [periplasm] → Sodium [cytosol] + L-proline [cytosol]

262. Riboflavin diffusion extracellular to periplasm
   Riboflavin [extracellular space] ⇌ Riboflavin [periplasm]

263. riboflavin transport in via proton symport reversible, periplasmatic
   H+ [periplasm] + Riboflavin [periplasm] ⇌ H+ [cytosol] + Riboflavin [cytosol]

264. Salicin diffusion extracellular to periplasm
   Salicin [extracellular space] ⇌ Salicin [periplasm]

265. salicin transport via PEP:Pyr PTS, periplasmatic
   Phosphoenolpyruvate [cytosol] + Salicin [periplasm] → Pyruvate [cytosol] + Salicin 6-phosphate [cytosol]

266. D-glucitol diffusion extracellular to periplasm
   D-glucitol [extracellular space] ⇌ D-glucitol [periplasm]

267. D sorbitol transport via PEPPyr PTS, periplasmatic
   Phosphoenolpyruvate [cytosol] + D-glucitol [periplasm] → Pyruvate [cytosol] + D-Sorbitol 6-phosphate [cytosol]

268. D-serine diffusion extracellular to periplasm
   D-serine [extracellular space] ⇌ D-serine [periplasm]

269. d_Serine transport via proton symport, periplasmatic
   H+ [periplasm] + D-serine [periplasm] ⇌ H+ [cytosol] + D-serine [cytosol]

270. L-serine diffusion extracellular to periplasm
   L-serine [extracellular space] ⇌ L-serine [periplasm]

271. L-serine reversible transport via proton symport, periplasmatic
   H+ [periplasm] + L-serine [periplasm] ⇌ H+ [cytosol] + L-serine [cytosol]

272. sulfate diffusion extracellular to periplasm
   sulfate [extracellular space] ⇌ sulfate [periplasm]

273. sulfate transport in via proton symport, periplasmatic
   H+ [periplasm] + sulfate [periplasm] ⇌ H+ [cytosol] + sulfate [cytosol]

274. sulfate transport via ABC system, periplasmatic, EC 3.6.3.25
   ATP [cytosol] + H2O [cytosol] + sulfate [periplasm] → ADP [cytosol] + H+ [cytosol] + phosphate [cytosol] + sulfate [cytosol]

275. Spermidine diffusion extracellular to periplasm
   Spermidine [extracellular space] ⇌ Spermidine [periplasm]

276. spermidine transport via ABC system, periplasmatic, EC 3.6.3.31
   ATP [cytosol] + H2O [cytosol] + Spermidine [periplasm] → ADP [cytosol] + H+ [cytosol] + phosphate [cytosol] + Spermidine [cytosol]

277. Succinate diffusion extracellular to periplasm
   Succinate [extracellular space] ⇌ Succinate [periplasm]

278. succinate transport via proton symport (2 H), periplasmatic
   2 H+ [periplasm] + Succinate [periplasm] → 2 H+ [cytosol] + Succinate [cytosol]

279. Succinate transport via diffusion, periplasmatic
   Succinate [cytosol] ⇌ Succinate [periplasm]

280. Sucrose diffusion extracellular to periplasm
   Sucrose [extracellular space] ⇌ Sucrose [periplasm]

281. sucrose transport via PEP:Pyr PTS, periplasmatic
   Phosphoenolpyruvate [cytosol] + Sucrose [periplasm] → Pyruvate [cytosol] + Sucrose 6-phosphate [cytosol]

282. sulfoacetate diffusion extracellular to periplasm
   sulfoacetate [extracellular space] ⇌ sulfoacetate [periplasm]

283. sulfoacetate transport via ABC system, periplasmatic
   ATP [cytosol] + H2O [cytosol] + sulfoacetate [periplasm] → ADP [cytosol] + H+ [cytosol] + phosphate [cytosol] + sulfoacetate [cytosol]

284. Taurine diffusion extracellular to periplasm
   Taurine [extracellular space] ⇌ Taurine [periplasm]

285. taurine transport via ABC system, periplasmatic, EC 3.6.3.36
   ATP [cytosol] + H2O [cytosol] + Taurine [periplasm] → ADP [cytosol] + H+ [cytosol] + phosphate [cytosol] + Taurine [cytosol]

286. Thiamin diffusion extracellular to periplasm
   Thiamin [extracellular space] ⇌ Thiamin [periplasm]

287. Thiamine Transport in via Proton Antiport, periplasmatic
   H+ [cytosol] + Thiamin [periplasm] ⇌ H+ [periplasm] + Thiamin [cytosol]

288. Trehalose diffusion extracellular to periplasm
   Trehalose [extracellular space] ⇌ Trehalose [periplasm]

289. trehalose transport via PEP:Pyr PTS, periplasmatic, EC 2.7.1.69
   Phosphoenolpyruvate [cytosol] + Trehalose [periplasm] → Pyruvate [cytosol] + alpha,alpha-Trehalose 6-phosphate [cytosol]

290. L-tryptophan diffusion extracellular to periplasm
   L-tryptophan [extracellular space] ⇌ L-tryptophan [periplasm]

291. L-tryptophan reversible transport via proton symport, periplasmatic
   H+ [periplasm] + L-tryptophan [periplasm] ⇌ H+ [cytosol] + L-tryptophan [cytosol]

292. thiosulfate(2-) diffusion extracellular to periplasm
   thiosulfate(2-) [extracellular space] ⇌ thiosulfate(2-) [periplasm]

293. thiosulfate transport via ABC system, periplasmatic, EC 3.6.3.25
   ATP [cytosol] + H2O [cytosol] + thiosulfate(2-) [periplasm] → ADP [cytosol] + H+ [cytosol] + phosphate [cytosol] + thiosulfate(2-) [cytosol]

294. tetradecanoate (n-C14:0) diffusion extracellular to periplasm
   tetradecanoate (n-C14:0) [extracellular space] ⇌ tetradecanoate (n-C14:0) [periplasm]

295. Tetradecanoate transport via proton symport, periplasmatic
   H+ [periplasm] + tetradecanoate (n-C14:0) [periplasm] → H+ [cytosol] + tetradecanoate (n-C14:0) [cytosol]

296. L-tyrosine diffusion extracellular to periplasm
   L-tyrosine [extracellular space] ⇌ L-tyrosine [periplasm]

297. L-tyrosine reversible transport via proton symport, periplasmatic
   H+ [periplasm] + L-tyrosine [periplasm] ⇌ H+ [cytosol] + L-tyrosine [cytosol]

298. uracil diffusion extracellular to periplasm
   uracil [extracellular space] ⇌ uracil [periplasm]

299. uracil transport in via proton symport, periplasmatic
   H+ [periplasm] + uracil [periplasm] → H+ [cytosol] + uracil [cytosol]

300. L-valine diffusion extracellular to periplasm
   L-valine [extracellular space] ⇌ L-valine [periplasm]

301. L-valine reversible transport via proton symport, periplasmatic
   H+ [periplasm] + L-valine [periplasm] ⇌ H+ [cytosol] + L-valine [cytosol]

302. Xanthine diffusion extracellular to periplasm
   Xanthine [extracellular space] ⇌ Xanthine [periplasm]

303. xanthine transport in via proton symport, periplasmatic
   H+ [periplasm] + Xanthine [periplasm] → H+ [cytosol] + Xanthine [cytosol]

Subsystem: Transport, periplasmatic